palmitoleate biosynthesis II (plants and bacteria) in an organism or community that the file does not name
Subsystem of GCA_000010425.1 (dienerlab/2026_strain_course), a genome-scale metabolic model of an organism or community that the file does not name. It holds 6 reactions and 1 gene.

1. Dodecanoyl-[acyl-carrier-protein] hydrolase (rxn06556_c0), EC 3.1.2.21
   H2O + Dodecanoyl-ACP → H+ + ACP + ddca  (cytosol)
   Genes: AP009256_1_1353

2. fatty-acyl-ACP hydrolase (rxn08433_c0), EC 3.1.2.14
   H2O + Decanoyl-ACP → H+ + ACP + Decanoate  (cytosol)

3. fatty-acyl-ACP hydrolase (rxn08434_c0), EC 3.1.2.14
   H2O + Myristoyl-ACP → H+ + ACP + Myristic acid  (cytosol)

4. fatty-acyl-ACP hydrolase (rxn08438_c0), EC 3.1.2.14
   H2O + Octanoyl-ACP → H+ + ACP + octanoate  (cytosol)

5. fatty-acyl-ACP hydrolase (rxn09456_c0), EC 3.1.2.14
   H2O + Octadecanoyl-ACP → H+ + ACP + ocdca  (cytosol)

6. RXN-9548 (rxn34724_c0), EC 3.1.2.14
   H2O + Stearoyl-[acyl-carrier protein] → H+ + ACP + ocdca  (cytosol)